AGORA2 Salmonella enterica subsp enterica serovar Montevideo str 80959 06: genome-scale metabolic model of Salmonella enterica subsp enterica serovar Montevideo str 80959 06 (version 2.01)
AGORA2 reconstructs the metabolism of human-associated microbes: drafts from KBase/ModelSEED refined with the DEMETER pipeline (Heinken et al. 2023, PMID 36658342).

The model has 3057 reactions, 2526 metabolites and 927 genes. Metabolites by compartment: cytosol 1484, extracellular space 521, periplasm 521.

Subsystems (reactions, genes):
- Transport, periplasmatic: 1074, 0
- Exchange/demand reaction: 539, 104
- Glycerophospholipid metabolism: 189, 27
- Drug metabolism: 183, 4
- Fatty acid synthesis: 127, 8
- Nucleotide interconversion: 75, 44
- Glycolysis/gluconeogenesis: 36, 38
- Vitamin B12 metabolism: 36, 28
- Cell wall biosynthesis: 35, 22
- Valine, leucine, and isoleucine metabolism: 33, 32
- Arginine and proline metabolism: 33, 29
- Reactions with no subsystem: 31, 18
- Lipopolysaccharide biosynthesis: 30, 22
- Pentose phosphate pathway: 28, 29
- Ubiquinone and other terpenoid-quinone biosynthesis: 24, 18
- Pyruvate metabolism: 24, 32
- Folate metabolism: 23, 17
- Pyrimidine synthesis: 23, 17
- Citric acid cycle: 22, 33
- Methionine and cysteine metabolism: 20, 22
- Starch and sucrose metabolism: 20, 13
- Peptide metabolism: 18, 7
- Glycine, serine, alanine, and threonine metabolism: 18, 25
- NAD metabolism: 18, 19
- Fructose and mannose metabolism: 18, 18
- Biotin metabolism: 17, 10
- Histidine metabolism: 17, 14
- Pentose and glucuronate interconversions: 16, 17
- Lysine metabolism: 15, 13
- Aminosugar metabolism: 15, 13
- Terpenoid backbone biosynthesis: 15, 9
- Tyrosine metabolism: 14, 15
- Vitamin B6 metabolism: 13, 13
- Purine synthesis: 13, 12
- Thiamine metabolism: 13, 14
- Vitamin B2 metabolism: 13, 14
- CoA synthesis: 12, 11
- Phenylalanine metabolism: 12, 20
- Pyrimidine catabolism: 12, 9
- Propanoate metabolism: 11, 16
- Butanoate metabolism: 10, 10
- Purine catabolism: 10, 11
- Fatty acid oxidation: 10, 7
- Alanine and aspartate metabolism: 10, 15
- Glyoxylate and dicarboxylate metabolism: 10, 17
- Glutamate metabolism: 9, 13
- Tryptophan metabolism: 9, 12
- Heme synthesis: 9, 8
- Galactose metabolism: 9, 9
- Inositol phosphate metabolism: 8, 5
- Glutathione metabolism: 8, 12
- Urea cycle: 7, 10
- Ascorbate and aldarate metabolism: 6, 4
- Sulfur metabolism: 6, 8
- Unassigned: 6, 9
- Others: 5, 6
- Beta-alanine metabolism: 4, 3
- Nucleotide salvage pathway: 4, 4
- Cholesterol metabolism: 4, 3
- Tetrahydrobiopterin metabolism: 3, 2
- Plant polysaccharide degradation: 3, 1
- ROS detoxification: 3, 6
- Biosynthesis of siderophore group nonribosomal peptides: 2, 2
- Nucleotide sugar metabolism: 2, 2
- tRNA Charging: 2, 2
- Nitrogen metabolism: 2, 1
- Carbon fixation pathways in prokaryotes: 1, 2
- Phosphonate and phosphinate metabolism: 1, 1
- Aminobenzoate degradation: 1, 1
- Transport, extracellular: 1, 0
- Miscellaneous: 1, 1
- Squalene and cholesterol synthesis: 1, 1
- Aminophosphonate metabolism: 1, 1
- Oxidative phosphorylation: 1, 1
- Lipoate metabolism: 1, 2
- Selenoamino acid metabolism: 1, 1
- Naphthalene degradation: 1, 1